Metabolic pathways - Xanthomonas hydrangeae (part 1 of 8)
KEGG pathway xhd01100
Organism: Xanthomonas hydrangeae (Prokaryotes > Bacteria > other Gammaproteobacteria > Xanthomonas)
The steps and any description are KEGG's general ones. This genome's genes are matched to them by orthology.
Class: Pathway map

[Fatty acid biosynthesis, elongation (module M00083, complete in this genome)]
1) Acetyl-[acyl-carrier protein] + Malonyl-[acyl-carrier protein] <=> Acetoacetyl-[acp]. Acetyl-[acyl-carrier protein] + Malonyl-[acyl-carrier protein] <=> Acetoacetyl-[acp] + CO2 + Acyl-carrier protein (R04355, EC 2.3.1.179, 2.3.1.41). Catalysed by 3-oxoacyl-[acyl-carrier-protein] synthase I: fabB (LMG31886_37130), LMG31886_42090; 3-oxoacyl-[acyl-carrier-protein] synthase II: fabF (LMG31886_32210).
2) Acetoacetyl-[acp] <=> (3R)-3-Hydroxybutanoyl-[acyl-carrier protein]. (3R)-3-Hydroxybutanoyl-[acyl-carrier protein] + NADP+ <=> Acetoacetyl-[acp] + NADPH + H+ (R04533, EC 1.1.1.100). Catalysed by 3-oxoacyl-[acyl-carrier protein] reductase: fabG_2 (LMG31886_04330), fabG_5 (LMG31886_32230), fabG_7 (LMG31886_42140).
3) (3R)-3-Hydroxybutanoyl-[acyl-carrier protein] <=> But-2-enoyl-[acyl-carrier protein]. (3R)-3-Hydroxybutanoyl-[acyl-carrier protein] <=> But-2-enoyl-[acyl-carrier protein] + H2O (R04428, EC 4.2.1.59). Catalysed by 3-hydroxyacyl-[acyl-carrier protein] dehydratase / trans-2-decenoyl-[acyl-carrier protein] isomerase: fabA (LMG31886_37120); 3-hydroxyacyl-[acyl-carrier-protein] dehydratase: fabZ (LMG31886_29020).
4) But-2-enoyl-[acyl-carrier protein] <=> Butyryl-[acp]. Butyryl-[acp] + NAD+ <=> But-2-enoyl-[acyl-carrier protein] + NADH + H+ (R04429, EC 1.3.1.9). Catalysed by enoyl-[acyl-carrier protein] reductase / trans-2-enoyl-CoA reductase (NAD+): fabV (LMG31886_01270).
5) Butyryl-[acp] + Malonyl-[acyl-carrier protein] <=> 3-Oxohexanoyl-[acp]. Butyryl-[acp] + Malonyl-[acyl-carrier protein] <=> 3-Oxohexanoyl-[acp] + CO2 + Acyl-carrier protein (R04952, EC 2.3.1.179, 2.3.1.41). Catalysed by 3-oxoacyl-[acyl-carrier-protein] synthase I: fabB, LMG31886_42090; 3-oxoacyl-[acyl-carrier-protein] synthase II: fabF.
6) 3-Oxohexanoyl-[acp] <=> (3R)-3-Hydroxyhexanoyl-[acyl-carrier protein]. (3R)-3-Hydroxyhexanoyl-[acyl-carrier protein] + NADP+ <=> 3-Oxohexanoyl-[acp] + NADPH + H+ (R04953, EC 1.1.1.100). Catalysed by 3-oxoacyl-[acyl-carrier protein] reductase: fabG_2, fabG_5, fabG_7.
7) (3R)-3-Hydroxyhexanoyl-[acyl-carrier protein] <=> trans-Hex-2-enoyl-[acp]. (3R)-3-Hydroxyhexanoyl-[acyl-carrier protein] <=> trans-Hex-2-enoyl-[acp] + H2O (R04954, EC 4.2.1.59). Catalysed by 3-hydroxyacyl-[acyl-carrier protein] dehydratase / trans-2-decenoyl-[acyl-carrier protein] isomerase: fabA; 3-hydroxyacyl-[acyl-carrier-protein] dehydratase: fabZ.
8) trans-Hex-2-enoyl-[acp] <=> Hexanoyl-[acp]. Hexanoyl-[acp] + NAD+ <=> trans-Hex-2-enoyl-[acp] + NADH + H+ (R04955, EC 1.3.1.9). Catalysed by enoyl-[acyl-carrier protein] reductase / trans-2-enoyl-CoA reductase (NAD+): fabV.
9) Hexanoyl-[acp] + Malonyl-[acyl-carrier protein] <=> 3-Oxooctanoyl-[acp]. Hexanoyl-[acp] + Malonyl-[acyl-carrier protein] <=> 3-Oxooctanoyl-[acp] + CO2 + Acyl-carrier protein (R04957, EC 2.3.1.179, 2.3.1.41). Catalysed by 3-oxoacyl-[acyl-carrier-protein] synthase I: fabB, LMG31886_42090; 3-oxoacyl-[acyl-carrier-protein] synthase II: fabF.
10) 3-Oxooctanoyl-[acp] <=> (3R)-3-Hydroxyoctanoyl-[acyl-carrier protein]. (3R)-3-Hydroxyoctanoyl-[acyl-carrier protein] + NADP+ <=> 3-Oxooctanoyl-[acp] + NADPH + H+ (R04536, EC 1.1.1.100). Catalysed by 3-oxoacyl-[acyl-carrier protein] reductase: fabG_2, fabG_5, fabG_7.
11) (3R)-3-Hydroxyoctanoyl-[acyl-carrier protein] <=> trans-Oct-2-enoyl-[acp]. (3R)-3-Hydroxyoctanoyl-[acyl-carrier protein] <=> trans-Oct-2-enoyl-[acp] + H2O (R04537, EC 4.2.1.59). Catalysed by 3-hydroxyacyl-[acyl-carrier protein] dehydratase / trans-2-decenoyl-[acyl-carrier protein] isomerase: fabA; 3-hydroxyacyl-[acyl-carrier-protein] dehydratase: fabZ.
12) trans-Oct-2-enoyl-[acp] <=> Octanoyl-[acp]. Octanoyl-[acp] + NAD+ <=> trans-Oct-2-enoyl-[acp] + NADH + H+ (R04958, EC 1.3.1.9). Catalysed by enoyl-[acyl-carrier protein] reductase / trans-2-enoyl-CoA reductase (NAD+): fabV.
13) Octanoyl-[acp] + Malonyl-[acyl-carrier protein] <=> 3-Oxodecanoyl-[acp]. Octanoyl-[acp] + Malonyl-[acyl-carrier protein] <=> 3-Oxodecanoyl-[acp] + CO2 + Acyl-carrier protein (R04960, EC 2.3.1.179, 2.3.1.41). Catalysed by 3-oxoacyl-[acyl-carrier-protein] synthase I: fabB, LMG31886_42090; 3-oxoacyl-[acyl-carrier-protein] synthase II: fabF.
14) 3-Oxodecanoyl-[acp] <=> (3R)-3-Hydroxydecanoyl-[acyl-carrier protein]. (3R)-3-Hydroxydecanoyl-[acyl-carrier protein] + NADP+ <=> 3-Oxodecanoyl-[acp] + NADPH (R04534, EC 1.1.1.100). Catalysed by 3-oxoacyl-[acyl-carrier protein] reductase: fabG_2, fabG_5, fabG_7.
15) (3R)-3-Hydroxydecanoyl-[acyl-carrier protein] <=> trans-Dec-2-enoyl-[acp]. (3R)-3-Hydroxydecanoyl-[acyl-carrier protein] <=> trans-Dec-2-enoyl-[acp] + H2O (R04535, EC 4.2.1.59). Catalysed by 3-hydroxyacyl-[acyl-carrier protein] dehydratase / trans-2-decenoyl-[acyl-carrier protein] isomerase: fabA; 3-hydroxyacyl-[acyl-carrier-protein] dehydratase: fabZ.
16) trans-Dec-2-enoyl-[acp] <=> Decanoyl-[acp]. Decanoyl-[acp] + NAD+ <=> trans-Dec-2-enoyl-[acp] + NADH + H+ (R04961, EC 1.3.1.9). Catalysed by enoyl-[acyl-carrier protein] reductase / trans-2-enoyl-CoA reductase (NAD+): fabV.
17) Decanoyl-[acp] + Malonyl-[acyl-carrier protein] <=> 3-Oxododecanoyl-[acp]. Decanoyl-[acp] + Malonyl-[acyl-carrier protein] <=> 3-Oxododecanoyl-[acp] + CO2 + Acyl-carrier protein (R04963, EC 2.3.1.179, 2.3.1.41). Catalysed by 3-oxoacyl-[acyl-carrier-protein] synthase I: fabB, LMG31886_42090; 3-oxoacyl-[acyl-carrier-protein] synthase II: fabF.
18) 3-Oxododecanoyl-[acp] <=> (3R)-3-Hydroxydodecanoyl-[acyl-carrier protein]. (3R)-3-Hydroxydodecanoyl-[acyl-carrier protein] + NADP+ <=> 3-Oxododecanoyl-[acp] + NADPH + H+ (R04964, EC 1.1.1.100). Catalysed by 3-oxoacyl-[acyl-carrier protein] reductase: fabG_2, fabG_5, fabG_7.
19) (3R)-3-Hydroxydodecanoyl-[acyl-carrier protein] <=> trans-Dodec-2-enoyl-[acp]. (3R)-3-Hydroxydodecanoyl-[acyl-carrier protein] <=> trans-Dodec-2-enoyl-[acp] + H2O (R04965, EC 4.2.1.59). Catalysed by 3-hydroxyacyl-[acyl-carrier protein] dehydratase / trans-2-decenoyl-[acyl-carrier protein] isomerase: fabA; 3-hydroxyacyl-[acyl-carrier-protein] dehydratase: fabZ.
20) trans-Dodec-2-enoyl-[acp] <=> Dodecanoyl-[acyl-carrier protein]. Dodecanoyl-[acyl-carrier protein] + NAD+ <=> trans-Dodec-2-enoyl-[acp] + NADH + H+ (R04724, EC 1.3.1.9). Catalysed by enoyl-[acyl-carrier protein] reductase / trans-2-enoyl-CoA reductase (NAD+): fabV.
21) Dodecanoyl-[acyl-carrier protein] + Malonyl-[acyl-carrier protein] <=> 3-Oxotetradecanoyl-[acp]. Dodecanoyl-[acyl-carrier protein] + Malonyl-[acyl-carrier protein] <=> 3-Oxotetradecanoyl-[acp] + CO2 + Acyl-carrier protein (R04726, EC 2.3.1.179, 2.3.1.41). Catalysed by 3-oxoacyl-[acyl-carrier-protein] synthase I: fabB, LMG31886_42090; 3-oxoacyl-[acyl-carrier-protein] synthase II: fabF.
22) 3-Oxotetradecanoyl-[acp] <=> (3R)-3-Hydroxytetradecanoyl-[acyl-carrier protein]. (3R)-3-Hydroxytetradecanoyl-[acyl-carrier protein] + NADP+ <=> 3-Oxotetradecanoyl-[acp] + NADPH + H+ (R04566, EC 1.1.1.100). Catalysed by 3-oxoacyl-[acyl-carrier protein] reductase: fabG_2, fabG_5, fabG_7.
23) (3R)-3-Hydroxytetradecanoyl-[acyl-carrier protein] <=> trans-Tetradec-2-enoyl-[acp]. (3R)-3-Hydroxytetradecanoyl-[acyl-carrier protein] <=> trans-Tetradec-2-enoyl-[acp] + H2O (R04568, EC 4.2.1.59). Catalysed by 3-hydroxyacyl-[acyl-carrier protein] dehydratase / trans-2-decenoyl-[acyl-carrier protein] isomerase: fabA; 3-hydroxyacyl-[acyl-carrier-protein] dehydratase: fabZ.
24) trans-Tetradec-2-enoyl-[acp] <=> Tetradecanoyl-[acp]. Tetradecanoyl-[acp] + NAD+ <=> trans-Tetradec-2-enoyl-[acp] + NADH + H+ (R04966, EC 1.3.1.9). Catalysed by enoyl-[acyl-carrier protein] reductase / trans-2-enoyl-CoA reductase (NAD+): fabV.
25) Tetradecanoyl-[acp] + Malonyl-[acyl-carrier protein] <=> 3-Oxohexadecanoyl-[acp]. Tetradecanoyl-[acp] + Malonyl-[acyl-carrier protein] <=> 3-Oxohexadecanoyl-[acp] + CO2 + Acyl-carrier protein (R04968, EC 2.3.1.179, 2.3.1.41). Catalysed by 3-oxoacyl-[acyl-carrier-protein] synthase I: fabB, LMG31886_42090; 3-oxoacyl-[acyl-carrier-protein] synthase II: fabF.
26) 3-Oxohexadecanoyl-[acp] <=> (3R)-3-Hydroxypalmitoyl-[acyl-carrier protein]. (3R)-3-Hydroxypalmitoyl-[acyl-carrier protein] + NADP+ <=> 3-Oxohexadecanoyl-[acp] + NADPH + H+ (R04543, EC 1.1.1.100). Catalysed by 3-oxoacyl-[acyl-carrier protein] reductase: fabG_2, fabG_5, fabG_7.
27) (3R)-3-Hydroxypalmitoyl-[acyl-carrier protein] <=> trans-Hexadec-2-enoyl-[acp]. (3R)-3-Hydroxypalmitoyl-[acyl-carrier protein] <=> trans-Hexadec-2-enoyl-[acp] + H2O (R04544, EC 4.2.1.59). Catalysed by 3-hydroxyacyl-[acyl-carrier protein] dehydratase / trans-2-decenoyl-[acyl-carrier protein] isomerase: fabA; 3-hydroxyacyl-[acyl-carrier-protein] dehydratase: fabZ.
28) trans-Hexadec-2-enoyl-[acp] <=> Hexadecanoyl-[acp]. Hexadecanoyl-[acp] + NAD+ <=> trans-Hexadec-2-enoyl-[acp] + NADH + H+ (R04969, EC 1.3.1.9). Catalysed by enoyl-[acyl-carrier protein] reductase / trans-2-enoyl-CoA reductase (NAD+): fabV.

[beta-Oxidation (module M00087, complete in this genome)]
1) Palmitoyl-CoA <=> trans-Hexadec-2-enoyl-CoA. Palmitoyl-CoA + FAD <=> trans-Hexadec-2-enoyl-CoA + FADH2 (R01279, EC 1.3.99.-). Catalysed by acyl-CoA dehydrogenase: fadE (LMG31886_12940).
2) trans-Hexadec-2-enoyl-CoA <=> (S)-3-Hydroxyhexadecanoyl-CoA. (S)-3-Hydroxyhexadecanoyl-CoA <=> trans-Hexadec-2-enoyl-CoA + H2O (R04738, EC 4.2.1.17). Catalysed by 3-hydroxyacyl-CoA dehydrogenase / enoyl-CoA hydratase / 3-hydroxybutyryl-CoA epimerase: fadJ (LMG31886_30080).
3) (S)-3-Hydroxyhexadecanoyl-CoA <=> 3-Oxopalmitoyl-CoA. (S)-3-Hydroxyhexadecanoyl-CoA + NAD+ <=> 3-Oxopalmitoyl-CoA + NADH + H+ (R04737, EC 1.1.1.35). Catalysed by 3-hydroxyacyl-CoA dehydrogenase / enoyl-CoA hydratase / 3-hydroxybutyryl-CoA epimerase: fadJ; 3-hydroxyacyl-CoA dehydrogenase: fadN (LMG31886_23030).
4) 3-Oxopalmitoyl-CoA <=> Tetradecanoyl-CoA + Acetyl-CoA. Tetradecanoyl-CoA + Acetyl-CoA <=> CoA + 3-Oxopalmitoyl-CoA (R03991, EC 2.3.1.16). Catalysed by acetyl-CoA acyltransferase: fadA (LMG31886_23040).
5) Tetradecanoyl-CoA <=> trans-Tetradec-2-enoyl-CoA. Tetradecanoyl-CoA + FAD <=> trans-Tetradec-2-enoyl-CoA + FADH2 (R03990, EC 1.3.99.-). Catalysed by acyl-CoA dehydrogenase: fadE.
6) trans-Tetradec-2-enoyl-CoA <=> (S)-3-Hydroxytetradecanoyl-CoA. (S)-3-Hydroxytetradecanoyl-CoA <=> trans-Tetradec-2-enoyl-CoA + H2O (R04740, EC 4.2.1.17). Catalysed by 3-hydroxyacyl-CoA dehydrogenase / enoyl-CoA hydratase / 3-hydroxybutyryl-CoA epimerase: fadJ.
7) (S)-3-Hydroxytetradecanoyl-CoA <=> 3-Oxotetradecanoyl-CoA. (S)-3-Hydroxytetradecanoyl-CoA + NAD+ <=> 3-Oxotetradecanoyl-CoA + NADH (R04739, EC 1.1.1.35). Catalysed by 3-hydroxyacyl-CoA dehydrogenase / enoyl-CoA hydratase / 3-hydroxybutyryl-CoA epimerase: fadJ; 3-hydroxyacyl-CoA dehydrogenase: fadN.
8) 3-Oxotetradecanoyl-CoA <=> Lauroyl-CoA + Acetyl-CoA. Lauroyl-CoA + Acetyl-CoA <=> CoA + 3-Oxotetradecanoyl-CoA (R03858, EC 2.3.1.16). Catalysed by acetyl-CoA acyltransferase: fadA.
9) Lauroyl-CoA <=> 2-trans-Dodecenoyl-CoA. Lauroyl-CoA + FAD <=> 2-trans-Dodecenoyl-CoA + FADH2 (R03857, EC 1.3.99.-). Catalysed by acyl-CoA dehydrogenase: fadE.
10) 2-trans-Dodecenoyl-CoA <=> (S)-3-Hydroxydodecanoyl-CoA. (S)-3-Hydroxydodecanoyl-CoA <=> 2-trans-Dodecenoyl-CoA + H2O (R04170, EC 4.2.1.17). Catalysed by 3-hydroxyacyl-CoA dehydrogenase / enoyl-CoA hydratase / 3-hydroxybutyryl-CoA epimerase: fadJ.
11) (S)-3-Hydroxydodecanoyl-CoA <=> 3-Oxododecanoyl-CoA. (S)-3-Hydroxydodecanoyl-CoA + NAD+ <=> 3-Oxododecanoyl-CoA + NADH + H+ (R04741, EC 1.1.1.35). Catalysed by 3-hydroxyacyl-CoA dehydrogenase / enoyl-CoA hydratase / 3-hydroxybutyryl-CoA epimerase: fadJ; 3-hydroxyacyl-CoA dehydrogenase: fadN.
12) 3-Oxododecanoyl-CoA <=> Decanoyl-CoA + Acetyl-CoA. Decanoyl-CoA + Acetyl-CoA <=> CoA + 3-Oxododecanoyl-CoA (R04742, EC 2.3.1.16). Catalysed by acetyl-CoA acyltransferase: fadA.
13) Decanoyl-CoA <=> trans-Dec-2-enoyl-CoA. Decanoyl-CoA + FAD <=> trans-Dec-2-enoyl-CoA + FADH2 (R04754, EC 1.3.99.-). Catalysed by acyl-CoA dehydrogenase: fadE.
14) trans-Dec-2-enoyl-CoA <=> (S)-Hydroxydecanoyl-CoA. (S)-Hydroxydecanoyl-CoA <=> trans-Dec-2-enoyl-CoA + H2O (R04744, EC 4.2.1.17). Catalysed by 3-hydroxyacyl-CoA dehydrogenase / enoyl-CoA hydratase / 3-hydroxybutyryl-CoA epimerase: fadJ.
15) (S)-Hydroxydecanoyl-CoA <=> 3-Oxodecanoyl-CoA. (S)-Hydroxydecanoyl-CoA + NAD+ <=> 3-Oxodecanoyl-CoA + NADH + H+ (R04743, EC 1.1.1.35). Catalysed by 3-hydroxyacyl-CoA dehydrogenase: fadN.
16) 3-Oxodecanoyl-CoA <=> Octanoyl-CoA + Acetyl-CoA. Octanoyl-CoA + Acetyl-CoA <=> CoA + 3-Oxodecanoyl-CoA (R03778, EC 2.3.1.16). Catalysed by acetyl-CoA acyltransferase: fadA.
17) Octanoyl-CoA <=> trans-Oct-2-enoyl-CoA. Octanoyl-CoA + FAD <=> trans-Oct-2-enoyl-CoA + FADH2 (R03777, EC 1.3.99.-). Catalysed by acyl-CoA dehydrogenase: fadE.
18) trans-Oct-2-enoyl-CoA <=> (S)-3-Hydroxyoctanoyl-CoA. (S)-3-Hydroxyoctanoyl-CoA <=> trans-Oct-2-enoyl-CoA + H2O (R04746, EC 4.2.1.17). Catalysed by 3-hydroxyacyl-CoA dehydrogenase / enoyl-CoA hydratase / 3-hydroxybutyryl-CoA epimerase: fadJ.
19) (S)-3-Hydroxyoctanoyl-CoA <=> 3-Oxooctanoyl-CoA. (S)-3-Hydroxyoctanoyl-CoA + NAD+ <=> 3-Oxooctanoyl-CoA + NADH + H+ (R04745, EC 1.1.1.35). Catalysed by 3-hydroxyacyl-CoA dehydrogenase / enoyl-CoA hydratase / 3-hydroxybutyryl-CoA epimerase: fadJ; 3-hydroxyacyl-CoA dehydrogenase: fadN.
20) 3-Oxooctanoyl-CoA <=> Hexanoyl-CoA + Acetyl-CoA. Hexanoyl-CoA + Acetyl-CoA <=> CoA + 3-Oxooctanoyl-CoA (R04747, EC 2.3.1.16). Catalysed by acetyl-CoA acyltransferase: fadA.
21) Hexanoyl-CoA <=> trans-Hex-2-enoyl-CoA. Hexanoyl-CoA + FAD <=> trans-Hex-2-enoyl-CoA + FADH2 (R04751, EC 1.3.99.-). Catalysed by acyl-CoA dehydrogenase: fadE.
22) trans-Hex-2-enoyl-CoA <=> (S)-Hydroxyhexanoyl-CoA. (S)-Hydroxyhexanoyl-CoA <=> trans-Hex-2-enoyl-CoA + H2O (R04749, EC 4.2.1.17). Catalysed by 3-hydroxyacyl-CoA dehydrogenase / enoyl-CoA hydratase / 3-hydroxybutyryl-CoA epimerase: fadJ.
23) (S)-Hydroxyhexanoyl-CoA <=> 3-Oxohexanoyl-CoA. (S)-Hydroxyhexanoyl-CoA + NAD+ <=> 3-Oxohexanoyl-CoA + NADH + H+ (R04748, EC 1.1.1.35). Catalysed by 3-hydroxyacyl-CoA dehydrogenase / enoyl-CoA hydratase / 3-hydroxybutyryl-CoA epimerase: fadJ; 3-hydroxyacyl-CoA dehydrogenase: fadN.
24) 3-Oxohexanoyl-CoA <=> Butanoyl-CoA + Acetyl-CoA. Acetyl-CoA + Butanoyl-CoA <=> CoA + 3-Oxohexanoyl-CoA (R01177, EC 2.3.1.16, 2.3.1.9). Catalysed by acetyl-CoA C-acetyltransferase: fadI (LMG31886_02310), thlA (LMG31886_29760); acetyl-CoA acyltransferase: fadA.
25) Butanoyl-CoA <=> Crotonoyl-CoA. Butanoyl-CoA + FAD <=> FADH2 + Crotonoyl-CoA (R01175, EC 1.3.99.-). Catalysed by acyl-CoA dehydrogenase: fadE.
26) Crotonoyl-CoA <=> (S)-3-Hydroxybutanoyl-CoA. (S)-3-Hydroxybutanoyl-CoA <=> Crotonoyl-CoA + H2O (R03026, EC 4.2.1.150, 4.2.1.17). Catalysed by short-chain-enoyl-CoA hydratase: crt_1 (LMG31886_27440); 3-hydroxyacyl-CoA dehydrogenase / enoyl-CoA hydratase / 3-hydroxybutyryl-CoA epimerase: fadJ.
27) (S)-3-Hydroxybutanoyl-CoA <=> Acetoacetyl-CoA. (S)-3-Hydroxybutanoyl-CoA + NAD+ <=> Acetoacetyl-CoA + NADH + H+ (R01975, EC 1.1.1.35). Catalysed by 3-hydroxyacyl-CoA dehydrogenase / enoyl-CoA hydratase / 3-hydroxybutyryl-CoA epimerase: fadJ; 3-hydroxyacyl-CoA dehydrogenase: fadN.
28) Acetoacetyl-CoA <=> Acetyl-CoA. 2 Acetyl-CoA <=> CoA + Acetoacetyl-CoA (R00238, EC 2.3.1.16, 2.3.1.9). Catalysed by acetyl-CoA C-acetyltransferase: fadI, thlA; acetyl-CoA acyltransferase: fadA.

[Citrate cycle (TCA cycle, Krebs cycle) (module M00009, complete in this genome)]
1) Acetyl-CoA + Oxaloacetate <=> Citrate. Citrate + CoA <=> Acetyl-CoA + H2O + Oxaloacetate (R00351, EC 2.3.3.1, 2.3.3.5). Catalysed by citrate synthase: gltA (LMG31886_09920); 2-methylcitrate synthase: prpC_1 (LMG31886_32100).
2) Citrate <=> Isocitrate. Citrate <=> cis-Aconitate + H2O (R01325, EC 4.2.1.3). Catalysed by aconitate hydratase: acn (LMG31886_24270); aconitate hydratase 2 / 2-methylisocitrate dehydratase: acnB (LMG31886_24240). Then: Isocitrate <=> cis-Aconitate + H2O (R01900, EC 4.2.1.3). Catalysed by aconitate hydratase: acn; aconitate hydratase 2 / 2-methylisocitrate dehydratase: acnB. Alternatively: Citrate <=> Isocitrate (R01324, EC 4.2.1.3). Catalysed by aconitate hydratase: acn; aconitate hydratase 2 / 2-methylisocitrate dehydratase: acnB.
3) Isocitrate <=> 2-Oxoglutarate. Isocitrate + NADP+ <=> Oxalosuccinate + NADPH + H+ (R01899, EC 1.1.1.42). Catalysed by isocitrate dehydrogenase: icd (LMG31886_39770). Then: Oxalosuccinate <=> 2-Oxoglutarate + CO2 (R00268, EC 1.1.1.42). Catalysed by isocitrate dehydrogenase: icd. Alternatively: Isocitrate + NADP+ <=> 2-Oxoglutarate + CO2 + NADPH + H+ (R00267, EC 1.1.1.42). Catalysed by isocitrate dehydrogenase: icd. Alternatively: Isocitrate + NAD+ <=> 2-Oxoglutarate + CO2 + NADH + H+ (R00709, EC 1.1.1.41). Catalysed by isocitrate dehydrogenase (NAD+): hicd (LMG31886_33000).
4) 2-Oxoglutarate + Enzyme N6-(lipoyl)lysine => [Dihydrolipoyllysine-residue succinyltransferase] S-succinyldihydrolipoyllysine. 2-Oxoglutarate + Thiamin diphosphate <=> 3-Carboxy-1-hydroxypropyl-ThPP + CO2 (R00621, EC 1.2.4.2). Catalysed by 2-oxoglutarate dehydrogenase E1 component: sucA (LMG31886_27930). Then: 3-Carboxy-1-hydroxypropyl-ThPP + Enzyme N6-(lipoyl)lysine <=> [Dihydrolipoyllysine-residue succinyltransferase] S-succinyldihydrolipoyllysine + Thiamin diphosphate (R03316, EC 1.2.4.2). Catalysed by 2-oxoglutarate dehydrogenase E1 component: sucA. Alternatively: 2-Oxoglutarate + Enzyme N6-(lipoyl)lysine <=> [Dihydrolipoyllysine-residue succinyltransferase] S-succinyldihydrolipoyllysine + CO2 (R01700, EC 1.2.4.2). Catalysed by 2-oxoglutarate dehydrogenase E1 component: sucA.
5) [Dihydrolipoyllysine-residue succinyltransferase] S-succinyldihydrolipoyllysine => Succinyl-CoA + Enzyme N6-(dihydrolipoyl)lysine. Succinyl-CoA + Enzyme N6-(dihydrolipoyl)lysine <=> CoA + [Dihydrolipoyllysine-residue succinyltransferase] S-succinyldihydrolipoyllysine (R02570, EC 2.3.1.61). Catalysed by 2-oxoglutarate dehydrogenase E2 component (dihydrolipoamide succinyltransferase): sucB (LMG31886_27940).
6) Enzyme N6-(dihydrolipoyl)lysine <=> Enzyme N6-(lipoyl)lysine. Enzyme N6-(dihydrolipoyl)lysine + NAD+ <=> Enzyme N6-(lipoyl)lysine + NADH + H+ (R07618, EC 1.8.1.4). Catalysed by dihydrolipoyl dehydrogenase: lpd (LMG31886_27950), sthA (LMG31886_37460).
7) Succinyl-CoA <=> Succinate. ATP + Succinate + CoA <=> ADP + Orthophosphate + Succinyl-CoA (R00405, EC 6.2.1.5). Catalysed by succinyl-CoA synthetase alpha subunit: sucD (LMG31886_11320); succinyl-CoA synthetase beta subunit: sucC (LMG31886_11310). Alternatively: Succinyl-CoA + Acetate <=> Acetyl-CoA + Succinate (R10343, EC 2.8.3.18). Catalysed by succinyl-CoA:acetate CoA-transferase: LMG31886_06310.
8) Succinate <=> Fumarate. Quinone + Succinate <=> Hydroquinone + Fumarate (R02164, EC 1.3.5.1). Catalysed by succinate dehydrogenase flavoprotein subunit: sdhA (LMG31886_20330); succinate dehydrogenase iron-sulfur subunit: sdhB (LMG31886_20350); succinate dehydrogenase cytochrome b subunit: sdhC (LMG31886_20310); succinate dehydrogenase membrane anchor subunit: LMG31886_20320.
9) Fumarate <=> (S)-Malate. (S)-Malate <=> Fumarate + H2O (R01082, EC 4.2.1.2). Catalysed by fumarate hydratase, class I: fumA (LMG31886_28500); fumarate hydratase, class II: fumC (LMG31886_27870).
10) (S)-Malate <=> Oxaloacetate. (S)-Malate + NAD+ <=> Oxaloacetate + NADH + H+ (R00342, EC 1.1.1.37). Catalysed by malate dehydrogenase: mdh (LMG31886_33410).

[Tetrahydrofolate biosynthesis, GTP => THF (module M00126, complete in this genome)]
1) GTP <=> Formamidopyrimidine nucleoside triphosphate. GTP + H2O <=> Formamidopyrimidine nucleoside triphosphate (R00428, EC 3.5.4.16). Catalysed by GTP cyclohydrolase IA: folE (LMG31886_44020); GTP cyclohydrolase IB: folE2 (LMG31886_25270).
2) Formamidopyrimidine nucleoside triphosphate <=> 2,5-Diaminopyrimidine nucleoside triphosphate. Formamidopyrimidine nucleoside triphosphate + H2O <=> 2,5-Diaminopyrimidine nucleoside triphosphate + Formate (R05046, EC 3.5.4.16). Catalysed by GTP cyclohydrolase IA: folE; GTP cyclohydrolase IB: folE2.
3) 2,5-Diaminopyrimidine nucleoside triphosphate <=> 2,5-Diamino-6-(5'-triphosphoryl-3',4'-trihydroxy-2'-oxopentyl)-amino-4-oxopyrimidine (R05048, EC 3.5.4.16). Catalysed by GTP cyclohydrolase IA: folE; GTP cyclohydrolase IB: folE2.
4) 2,5-Diamino-6-(5'-triphosphoryl-3',4'-trihydroxy-2'-oxopentyl)-amino-4-oxopyrimidine <=> 7,8-Dihydroneopterin 3'-triphosphate. 7,8-Dihydroneopterin 3'-triphosphate + H2O <=> 2,5-Diamino-6-(5'-triphosphoryl-3',4'-trihydroxy-2'-oxopentyl)-amino-4-oxopyrimidine (R04639, EC 3.5.4.16). Catalysed by GTP cyclohydrolase IA: folE; GTP cyclohydrolase IB: folE2.
5) 7,8-Dihydroneopterin 3'-triphosphate <=> Dihydroneopterin phosphate. Reaction R04638. No gene is listed for this step.
6) Dihydroneopterin phosphate <=> 7,8-Dihydroneopterin. Reaction R04621. No gene is listed for this step.
- Alternative to steps 5-6: 7,8-Dihydroneopterin 3'-triphosphate <=> 7,8-Dihydroneopterin. 7,8-Dihydroneopterin 3'-triphosphate + 3 H2O <=> 7,8-Dihydroneopterin + 3 Orthophosphate (R04620, EC 3.1.3.1). Catalysed by alkaline phosphatase: LMG31886_15780; alkaline phosphatase D: phoD (LMG31886_42620).
7) 7,8-Dihydroneopterin <=> 6-(Hydroxymethyl)-7,8-dihydropterin. 7,8-Dihydroneopterin <=> Glycolaldehyde + 6-(Hydroxymethyl)-7,8-dihydropterin (R03504, EC 4.1.2.25). Catalysed by 7,8-dihydroneopterin aldolase/epimerase/oxygenase: folB (LMG31886_40080).
8) 6-(Hydroxymethyl)-7,8-dihydropterin <=> 6-Hydroxymethyl-7,8-dihydropterin diphosphate. ATP + 6-(Hydroxymethyl)-7,8-dihydropterin <=> AMP + 6-Hydroxymethyl-7,8-dihydropterin diphosphate (R03503, EC 2.7.6.3). Catalysed by 2-amino-4-hydroxy-6-hydroxymethyldihydropteridine diphosphokinase: LMG31886_08030, folK (LMG31886_25230).
9) From the product of step 7: 6-(Hydroxymethyl)-7,8-dihydropterin <=> Dihydropteroate. 6-(Hydroxymethyl)-7,8-dihydropterin + 4-Aminobenzoate <=> Dihydropteroate + H2O (R03066, EC 2.5.1.15). Catalysed by dihydropteroate synthase: folP (LMG31886_25760).
10) From the product of step 8: 6-Hydroxymethyl-7,8-dihydropterin diphosphate <=> Dihydropteroate. 6-Hydroxymethyl-7,8-dihydropterin diphosphate + 4-Aminobenzoate <=> Diphosphate + Dihydropteroate (R03067, EC 2.5.1.15). Catalysed by dihydropteroate synthase: folP.
11) Dihydropteroate <=> Dihydrofolate. ATP + Dihydropteroate + L-Glutamate <=> ADP + Orthophosphate + Dihydrofolate (R02237, EC 6.3.2.12, 6.3.2.17). Catalysed by dihydrofolate synthase / folylpolyglutamate synthase: folC (LMG31886_33170).
12) Dihydrofolate <=> Tetrahydrofolate. Tetrahydrofolate + NAD+ <=> Dihydrofolate + NADH + H+ (R00936, EC 1.5.1.3). Catalysed by dihydrofolate reductase: dhfrIII (LMG31886_34870). Alternatively: Tetrahydrofolate + NADP+ <=> Dihydrofolate + NADPH + H+ (R00939, EC 1.5.1.3). Catalysed by dihydrofolate reductase: dhfrIII.

[De novo purine biosynthesis, PRPP + glutamine => IMP (module M00048, complete in this genome)]
1) 5-Phospho-alpha-D-ribose 1-diphosphate + L-Glutamine <=> 5-Phosphoribosylamine. 5-Phosphoribosylamine + Diphosphate + L-Glutamate <=> L-Glutamine + 5-Phospho-alpha-D-ribose 1-diphosphate + H2O (R01072, EC 2.4.2.14). Catalysed by amidophosphoribosyltransferase: purF (LMG31886_33140).
2) 5-Phosphoribosylamine <=> 5'-Phosphoribosylglycinamide. ATP + 5-Phosphoribosylamine + Glycine <=> ADP + Orthophosphate + 5'-Phosphoribosylglycinamide (R04144, EC 6.3.4.13). Catalysed by phosphoribosylamine---glycine ligase: purD (LMG31886_05910).
3) 5'-Phosphoribosylglycinamide <=> 5'-Phosphoribosyl-N-formylglycinamide. 10-Formyltetrahydrofolate + 5'-Phosphoribosylglycinamide <=> Tetrahydrofolate + 5'-Phosphoribosyl-N-formylglycinamide (R04325, EC 2.1.2.2). Catalysed by phosphoribosylglycinamide formyltransferase 1: purN (LMG31886_13950). Alternatively: Formate + ATP + 5'-Phosphoribosylglycinamide <=> ADP + Orthophosphate + 5'-Phosphoribosyl-N-formylglycinamide (R06974, EC 6.3.1.21). Catalysed by phosphoribosylglycinamide formyltransferase 2: purT (LMG31886_30970).
4) 5'-Phosphoribosyl-N-formylglycinamide <=> 2-(Formamido)-N1-(5'-phosphoribosyl)acetamidine. ATP + 5'-Phosphoribosyl-N-formylglycinamide + L-Glutamine + H2O <=> ADP + Orthophosphate + 2-(Formamido)-N1-(5'-phosphoribosyl)acetamidine + L-Glutamate (R04463, EC 6.3.5.3). Catalysed by phosphoribosylformylglycinamidine synthase: purL (LMG31886_36350).
5) 2-(Formamido)-N1-(5'-phosphoribosyl)acetamidine <=> Aminoimidazole ribotide. ATP + 2-(Formamido)-N1-(5'-phosphoribosyl)acetamidine <=> ADP + Orthophosphate + Aminoimidazole ribotide (R04208, EC 6.3.3.1). Catalysed by phosphoribosylformylglycinamidine cyclo-ligase: purM (LMG31886_13970).
6) Aminoimidazole ribotide <=> 5-Carboxyamino-1-(5-phospho-D-ribosyl)imidazole. ATP + Aminoimidazole ribotide + HCO3- <=> ADP + Orthophosphate + 5-Carboxyamino-1-(5-phospho-D-ribosyl)imidazole (R07404, EC 6.3.4.18). Catalysed by 5-(carboxyamino)imidazole ribonucleotide synthase: purK (LMG31886_16680).
7) 5-Carboxyamino-1-(5-phospho-D-ribosyl)imidazole <=> 1-(5-Phospho-D-ribosyl)-5-amino-4-imidazolecarboxylate (R07405, EC 5.4.99.18). Catalysed by 5-(carboxyamino)imidazole ribonucleotide mutase: purE (LMG31886_16670).
8) 1-(5-Phospho-D-ribosyl)-5-amino-4-imidazolecarboxylate <=> 1-(5'-Phosphoribosyl)-5-amino-4-(N-succinocarboxamide)-imidazole. ATP + 1-(5-Phospho-D-ribosyl)-5-amino-4-imidazolecarboxylate + L-Aspartate <=> ADP + Orthophosphate + 1-(5'-Phosphoribosyl)-5-amino-4-(N-succinocarboxamide)-imidazole (R04591, EC 6.3.2.6). Catalysed by phosphoribosylaminoimidazole-succinocarboxamide synthase: purC (LMG31886_05170).
9) 1-(5'-Phosphoribosyl)-5-amino-4-(N-succinocarboxamide)-imidazole <=> 1-(5'-Phosphoribosyl)-5-amino-4-imidazolecarboxamide. 1-(5'-Phosphoribosyl)-5-amino-4-(N-succinocarboxamide)-imidazole <=> Fumarate + 1-(5'-Phosphoribosyl)-5-amino-4-imidazolecarboxamide (R04559, EC 4.3.2.2). Catalysed by adenylosuccinate lyase: purB (LMG31886_27890).
10) 1-(5'-Phosphoribosyl)-5-amino-4-imidazolecarboxamide <=> 1-(5'-Phosphoribosyl)-5-formamido-4-imidazolecarboxamide. 10-Formyltetrahydrofolate + 1-(5'-Phosphoribosyl)-5-amino-4-imidazolecarboxamide <=> Tetrahydrofolate + 1-(5'-Phosphoribosyl)-5-formamido-4-imidazolecarboxamide (R04560, EC 2.1.2.3). Catalysed by phosphoribosylaminoimidazolecarboxamide formyltransferase / IMP cyclohydrolase: purH (LMG31886_05920).
11) 1-(5'-Phosphoribosyl)-5-formamido-4-imidazolecarboxamide <=> IMP. IMP + H2O <=> 1-(5'-Phosphoribosyl)-5-formamido-4-imidazolecarboxamide (R01127, EC 3.5.4.10). Catalysed by phosphoribosylaminoimidazolecarboxamide formyltransferase / IMP cyclohydrolase: purH.

[Pentose phosphate pathway (Pentose phosphate cycle) (module M00004, complete in this genome)]
1) beta-D-Glucose 6-phosphate <=> D-Glucono-1,5-lactone 6-phosphate. beta-D-Glucose 6-phosphate + NADP+ <=> D-Glucono-1,5-lactone 6-phosphate + NADPH + H+ (R02736, EC 1.1.1.363, 1.1.1.49). Catalysed by glucose-6-phosphate 1-dehydrogenase: zwf_1 (LMG31886_20270), zwf_2 (LMG31886_42040). Alternatively: beta-D-Glucose 6-phosphate + NAD+ <=> D-Glucono-1,5-lactone 6-phosphate + NADH + H+ (R10907, EC 1.1.1.363). Catalysed by glucose-6-phosphate 1-dehydrogenase: zwf_1, zwf_2.
2) D-Glucono-1,5-lactone 6-phosphate <=> 6-Phospho-D-gluconate. D-Glucono-1,5-lactone 6-phosphate + H2O <=> 6-Phospho-D-gluconate (R02035, EC 3.1.1.31). Catalysed by 6-phosphogluconolactonase: pgl (LMG31886_20250).
3) 6-Phospho-D-gluconate <=> D-Ribulose 5-phosphate. 6-Phospho-D-gluconate + NADP+ <=> D-Ribulose 5-phosphate + CO2 + NADPH + H+ (R01528, EC 1.1.1.44). Catalysed by 6-phosphogluconate dehydrogenase: LMG31886_07970. Alternatively: 6-Phospho-D-gluconate + NAD+ <=> D-Ribulose 5-phosphate + CO2 + NADH + H+ (R10221, EC 1.1.1.343). Catalysed by 6-phosphogluconate dehydrogenase: LMG31886_07970.
4) D-Ribulose 5-phosphate <=> D-Xylulose 5-phosphate (R01529, EC 5.1.3.1). Catalysed by ribulose-phosphate 3-epimerase: rpe (LMG31886_05200).
5) From the product of step 3: D-Ribulose 5-phosphate <=> D-Ribose 5-phosphate. D-Ribose 5-phosphate <=> D-Ribulose 5-phosphate (R01056, EC 5.3.1.6). Catalysed by ribose 5-phosphate isomerase A: rpiA (LMG31886_09670); ribose 5-phosphate isomerase B: LMG31886_01860.
6) D-Ribose 5-phosphate + D-Xylulose 5-phosphate <=> Sedoheptulose 7-phosphate + D-Glyceraldehyde 3-phosphate. Sedoheptulose 7-phosphate + D-Glyceraldehyde 3-phosphate <=> D-Ribose 5-phosphate + D-Xylulose 5-phosphate (R01641, EC 2.2.1.1). Catalysed by transketolase: tktA (LMG31886_10090).
7) Sedoheptulose 7-phosphate + D-Glyceraldehyde 3-phosphate <=> D-Erythrose 4-phosphate + D-Fructose 6-phosphate (R08575, EC 2.2.1.2). Catalysed by transaldolase: tal (LMG31886_34380).
8) D-Erythrose 4-phosphate + D-Xylulose 5-phosphate <=> D-Fructose 6-phosphate + D-Glyceraldehyde 3-phosphate. D-Fructose 6-phosphate + D-Glyceraldehyde 3-phosphate <=> D-Erythrose 4-phosphate + D-Xylulose 5-phosphate (R01067, EC 2.2.1.1). Catalysed by transketolase: tktA.
9) D-Fructose 6-phosphate <=> alpha-D-Glucose 6-phosphate. alpha-D-Glucose 6-phosphate <=> D-Fructose 6-phosphate (R13199, EC 5.3.1.9). Catalysed by glucose-6-phosphate isomerase: pgi (LMG31886_25190).
10) alpha-D-Glucose 6-phosphate <=> beta-D-Glucose 6-phosphate (R02739, EC 5.1.3.15, 5.3.1.9). Catalysed by glucose-6-phosphate 1-epimerase: LMG31886_43930; glucose-6-phosphate isomerase: pgi.

[Valine/isoleucine biosynthesis, pyruvate => valine / 2-oxobutanoate => isoleucine (module M00019, complete in this genome)]
1) Pyruvate <=> (S)-2-Acetolactate. (S)-2-Acetolactate + CO2 <=> 2 Pyruvate (R00226, EC 2.2.1.6). Catalysed by acetolactate synthase I/II/III large subunit: ilvG (LMG31886_09180); acetolactate synthase II small subunit: LMG31886_09170.
2) (S)-2-Acetolactate <=> 3-Hydroxy-3-methyl-2-oxobutanoic acid (R05071, EC 1.1.1.86). Catalysed by ketol-acid reductoisomerase: ilvC (LMG31886_09190).
3) 3-Hydroxy-3-methyl-2-oxobutanoic acid => (R)-2,3-Dihydroxy-3-methylbutanoate. (R)-2,3-Dihydroxy-3-methylbutanoate + NADP+ <=> 3-Hydroxy-3-methyl-2-oxobutanoic acid + NADPH + H+ (R04440, EC 1.1.1.86). Catalysed by ketol-acid reductoisomerase: ilvC.
- Alternative to steps 2-3: (S)-2-Acetolactate => (R)-2,3-Dihydroxy-3-methylbutanoate. (R)-2,3-Dihydroxy-3-methylbutanoate + NADP+ <=> (S)-2-Acetolactate + NADPH + H+ (R04439, EC 1.1.1.86). Catalysed by ketol-acid reductoisomerase: ilvC.
